One subsystem of GCA_013304445.1 (dienerlab/2026_strain_course), a genome-scale metabolic model of an organism or community that the file does not name: 4 reactions and 2 genes.

1. UDPglucose 4-epimerase, EC 5.1.3.2
   UDP-glucose ⇌ UDP-galactose  (cytosol)
   Genes: JAAITA010000006_1_114

2. UDP-D-galactopyranose furanomutase, EC 5.4.99.9
   UDP-galactose ⇌ UDP-D-galacto-1,4-furanose  (cytosol)
   Genes: JAAITA010000001_1_124

3. UDP-N-acetyl-D-glucosamine 4-epimerase, EC 5.1.3.2
   UDP-N-acetylglucosamine ⇌ UDP-N-acetyl-D-galactosamine  (cytosol)
   Genes: JAAITA010000006_1_114

4. dTDPglucose 4-epimerase, EC 5.1.3.2
   dTDPglucose ⇌ dTDP-galactose  (cytosol)
   Genes: JAAITA010000006_1_114

Genes: JAAITA010000006_1_114, JAAITA010000001_1_124

Subsystem: mycolyl-arabinogalactan-peptidoglycan complex biosynthesis